# Cardiolipin Biosynthesis CL(16:1(9Z)/22:5(4Z,7Z,10Z,13Z,16Z)/22:5(4Z,7Z,10Z,13Z,16Z)/22:5(4Z,7Z,10Z,13Z,16Z)) (SMP0027835, PW028712)

Organism: Homo sapiens
Category: Metabolic

## Summary
Cardiolipin (CL) is an important component of the inner mitochondrial membrane where it constitutes about 20% of the total lipid composition. It is essential for the optimal function of numerous enzymes that are involved in mitochondrial energy metabolism. (Wikipedia) Cardiolipin biosynthesis occurs mainly in the mitochondria, but there also exists an alternative synthesis route for CDP-diacylglycerol that takes place in the endoplasmic reticulum. This second route may supplement this pathway. All membrane-localized enzymes are coloured dark green in the image. First, dihydroxyacetone phosphate (or glycerone phosphate) from glycolysis is used by the cytosolic enzyme glycerol-3-phosphate dehydrogenase [NAD(+)] to synthesize sn-glycerol 3-phosphate. Second, the mitochondrial outer membrane enzyme glycerol-3-phosphate acyltransferase esterifies an acyl-group to the sn-1 position of sn-glycerol 3-phosphate to form 1-acyl-sn-glycerol 3-phosphate (lysophosphatidic acid or LPA). Third, the enzyme 1-acyl-sn-glycerol-3-phosphate acyltransferase converts LPA into phosphatidic acid (PA or 1,2-diacyl-sn-glycerol 3-phosphate) by esterifying an acyl-group to the sn-2 position of the glycerol backbone. PA is then transferred to the inner mitochondrial membrane to continue cardiolipin synthesis. Fourth, magnesium-dependent phosphatidate cytidylyltransferase catalyzes the conversion of PA into CDP-diacylglycerol. Fifth, CDP-diacylglycerol--glycerol-3-phosphate 3-phosphatidyltransferase synthesizes phosphatidylglycerophosphate (PGP). Sixth, phosphatidylglycerophosphatase and protein-tyrosine phosphatase dephosphorylates PGP to form phosphatidylglycerol (PG). Last, cardiolipin synthase catalyzes the synthesis of cardiolipin by transferring a phosphatidyl group from a second CDP-diacylglycerol to PG. It requires a divalent metal cation cofactor.

## Proteins
Phosphatidate cytidylyltransferase 2 (CDS2, O95674); Cardiolipin synthase (CRLS1, Q9UJA2); CDP-diacylglycerol--glycerol-3-phosphate 3-phosphatidyltransferase, mitochondrial (PGS1, Q32NB8); Glycerol-3-phosphate acyltransferase 1, mitochondrial (GPAM, Q9HCL2); Glycerol-3-phosphate dehydrogenase [NAD(+)], cytoplasmic (GPD1, P21695); Phosphatidylglycerophosphatase and protein-tyrosine phosphatase 1 (PTPMT1, Q8WUK0); 1-acyl-sn-glycerol-3-phosphate acyltransferase epsilon (AGPAT5, Q9NUQ2)

## Metabolites
CDP-DG(16:1(9Z)/22:5(4Z,7Z,10Z,13Z,16Z)); CDP-DG(22:5(4Z,7Z,10Z,13Z,16Z)/22:5(4Z,7Z,10Z,13Z,16Z)); CL(16:1(9Z)/22:5(4Z,7Z,10Z,13Z,16Z)/22:5(4Z,7Z,10Z,13Z,16Z)/22:5(4Z,7Z,10Z,13Z,16Z)); Coenzyme A; Cytidine monophosphate; Cytidine triphosphate; Dihydroxyacetone phosphate; Glycerol 3-phosphate; Hydrogen Ion; LPA(16:1(9Z)/0:0); NAD; NADH; Osbondoyl-CoA; PA(16:1(9Z)/22:5(4Z,7Z,10Z,13Z,16Z)); PG(16:1(9Z)/22:5(4Z,7Z,10Z,13Z,16Z)); PGP(16:1(9Z)/22:5(4Z,7Z,10Z,13Z,16Z)); Palmitoleyl-CoA; Phosphate; Pyrophosphate; Water

## Reactions and transport
1. NADH + Dihydroxyacetone phosphate + Hydrogen Ion => NAD + Glycerol 3-phosphate; catalyst: Glycerol-3-phosphate dehydrogenase [NAD(+)], cytoplasmic (GPD1)
2. Palmitoleyl-CoA + Glycerol 3-phosphate => Coenzyme A + LPA(16:1(9Z)/0:0); catalyst: Glycerol-3-phosphate acyltransferase 1, mitochondrial (GPAM)
3. Osbondoyl-CoA + LPA(16:1(9Z)/0:0) => PA(16:1(9Z)/22:5(4Z,7Z,10Z,13Z,16Z)) + Coenzyme A; catalyst: 1-acyl-sn-glycerol-3-phosphate acyltransferase epsilon (AGPAT5)
4. PA(16:1(9Z)/22:5(4Z,7Z,10Z,13Z,16Z)) + Cytidine triphosphate => Pyrophosphate + CDP-DG(16:1(9Z)/22:5(4Z,7Z,10Z,13Z,16Z)); catalyst: Phosphatidate cytidylyltransferase 2 (CDS2); EC 2.7.7.41
5. Glycerol 3-phosphate + CDP-DG(16:1(9Z)/22:5(4Z,7Z,10Z,13Z,16Z)) => Cytidine monophosphate + PGP(16:1(9Z)/22:5(4Z,7Z,10Z,13Z,16Z)); catalyst: CDP-diacylglycerol--glycerol-3-phosphate 3-phosphatidyltransferase, mitochondrial (PGS1); EC 2.7.8.5
6. PGP(16:1(9Z)/22:5(4Z,7Z,10Z,13Z,16Z)) + Water => PG(16:1(9Z)/22:5(4Z,7Z,10Z,13Z,16Z)) + Phosphate; catalyst: Phosphatidylglycerophosphatase and protein-tyrosine phosphatase 1 (PTPMT1)
7. CDP-DG(22:5(4Z,7Z,10Z,13Z,16Z)/22:5(4Z,7Z,10Z,13Z,16Z)) + PG(16:1(9Z)/22:5(4Z,7Z,10Z,13Z,16Z)) => Cytidine monophosphate + CL(16:1(9Z)/22:5(4Z,7Z,10Z,13Z,16Z)/22:5(4Z,7Z,10Z,13Z,16Z)/22:5(4Z,7Z,10Z,13Z,16Z)); catalyst: Cardiolipin synthase (CRLS1)

## Linked pathways
Glycolysis via Dihydroxyacetone phosphate

## References
PMID 16678169, PMID 21173190, PMID 22409430, PMID 18238778, PMID 16460752, PMID 24549054, PMID 7772607, PMID 14702039, PMID 17974005